acAcidi_SEED_model (celawson87/reverseEcology): Histidine metabolism
Organism: an organism or community that the file does not name
10 reactions and 12 genes.
The model file names no subsystems; reactions are grouped by the subsystem or pathway that their identifiers have in BiGG, VMH, KEGG or MetaCyc, so a group may be only a fragment of its pathway.

1. L-Histidinol-phosphate phosphohydrolase (rxn02160_c0), EC 3.1.3.15
   H2O + L-histidinol-phosphate => L-Histidinol + H+ + Phosphate  (cytosol_0)
   Genes: kb|g.261674.CDS.324

2. Imidazole acetaldehyde:NAD+ oxidoreductase (rxn02853_c0), EC 1.2.1.3
   Imidazole acetaldehyde + H2O + NAD => 2 H+ + NADH + 4-Imidazoleacetate  (cytosol_0)
   Genes: kb|g.261674.CDS.1725 or kb|g.261674.CDS.620

3. 5-Amino-2-oxopentanoate:2-oxoglutarate aminotransferase (rxn02320_c0), EC 2.6.1.9
   L-histidinol-phosphate + 2-Oxoglutarate <=> imidazole acetol-phosphate + L-Glutamate  (cytosol_0)
   Genes: kb|g.261674.CDS.935 and unknown gene

4. 5-Formiminotetrahydrofolate:L-glutamate N-formiminotransferase (rxn01641_c0), EC 2.1.2.5
   5-Formiminotetrahydrofolate + L-Glutamate <=> N-Formimino-L-glutamate + Tetrahydrofolate  (cytosol_0)
   Genes: kb|g.261674.CDS.2346 or kb|g.261674.CDS.1564

5. 1-(5-Phospho-D-ribosyl)-ATP:pyrophosphate phosphoribosyl-transferase (rxn00789_c0), EC 2.4.2.17
   ATP + PRPP => PPi + Phosphoribosyl-ATP  (cytosol_0)
   Genes: kb|g.261674.CDS.241

6. Phosphoribosyl-ATP pyrophosphohydrolase (rxn02834_c0), EC 3.6.1.31
   H2O + Phosphoribosyl-ATP => Phosphoribosyl-AMP + PPi  (cytosol_0)
   Genes: unknown gene and kb|g.261674.CDS.941

7. 1-(5-phospho-D-ribosyl)-AMP 1,6-hydrolase (rxn02835_c0), EC 3.5.4.19
   H2O + Phosphoribosyl-AMP <=> phosphoribosylformiminoaicar-phosphate  (cytosol_0)
   Genes: unknown gene and kb|g.261674.CDS.941

8. N-(5'-Phospho-D-ribosylformimino)-5-amino-1- (rxn03175_c0), EC 5.3.1.16
   phosphoribosylformiminoaicar-phosphate <=> phosphoribulosylformimino-AICAR-phosphate  (cytosol_0)
   Genes: kb|g.261674.CDS.938

9. Imidazole-glycerol-3-phosphate synthase (rxn03135_c0), EC 2.4.2.-, 4.1.3.-, 4.3.2.10
   phosphoribulosylformimino-AICAR-phosphate + L-Glutamine => H+ + AICAR + L-Glutamate + D-erythro-imidazol-glycerol-phosphate  (cytosol_0)
   Genes: kb|g.261674.CDS.939 and kb|g.261674.CDS.937

10. D-erythro-1-(Imidazol-4-yl)glycerol 3-phosphate hydro-lyase (rxn02473_c0), EC 4.2.1.19
   D-erythro-imidazol-glycerol-phosphate => imidazole acetol-phosphate + H2O  (cytosol_0)
   Genes: kb|g.261674.CDS.936